Fluorobenzoate degradation in Escherichia coli MS 198 1
Subsystem of AGORA2 Escherichia coli MS 198 1, a genome-scale metabolic model of Escherichia coli MS 198 1, version 2.01. It holds 3 reactions and 1 gene.

- 3-Fluorocyclohexadiene-cis,cis-1,2-diol-1-carboxylate + NAD+ => 3-Fluorocatechol + CO2 + NADH in the cytosol. 3-fluorocyclohexadiene-cis,cis-1,2-diol-1-carboxylate:NAD+oxidoreductase (decarboxylating), encoded by WP_000347633.1.
- 4-Fluorocyclohexadiene-cis,cis-1,2-diol-1-carboxylate + NAD+ <=> 4-Fluorocatechol + CO2 + NADH in the cytosol. 4-fluorocyclohexadiene-cis,cis-1,2-diol-1-carboxylate:NAD+oxidoreductase (decarboxylating), encoded by WP_000347633.1.
- 5-Fluorocyclohexadiene-cis,cis-1,2-diol-1-carboxylate + NAD+ <=> 4-Fluorocatechol + CO2 + NADH in the cytosol. 5-Fluorocyclohexadiene-cis,cis-1,2-diol-1-carboxylate:NAD+oxidoreductase (decarboxylating), encoded by WP_000347633.1.